Cardiolipin Biosynthesis CL(11:0/i-17:0/i-19:0/i-19:0) (SMP0188536)

Organism: Homo sapiens
Category: Metabolite Pathway / Metabolic

Reactions among these elements
1. Dihydroxyacetone phosphate + NADH => Glycerol 3-phosphate + NAD; catalyst: Glycerol-3-phosphate dehydrogenase [NAD(+)], cytoplasmic (GPD1)

Proteins
Glycerol-3-phosphate dehydrogenase [NAD(+)], cytoplasmic (GPD1, P21695); 1-Acyl-sn-glycerol-3-phosphate acyltransferase epsilon (AGPAT5, Q9NUQ2); Phosphatidate cytidylyltransferase 2 (CDS2, O95674); CDP-diacylglycerol--glycerol-3-phosphate 3-phosphatidyltransferase, mitochondrial (PGS1, Q32NB8); Phosphatidylglycerophosphatase and protein-tyrosine phosphatase 1 (PTPMT1, Q8WUK0); Cardiolipin synthase (CRLS1, Q9UJA2); Glycerol-3-phosphate acyltransferase

Genes in the diagram
GPAM

Metabolites
CDP-DG(i-19:0/i-19:0); Coenzyme A; Cytidine monophosphate; Cytidine triphosphate; Dihydroxyacetone phosphate; Glycerol 3-phosphate; Hydrogen Ion; Isoheptadecanoyl-CoA; NAD; NADH; PG(16:0/16:0); Phosphate; Pyrophosphate; Undecanoyl-CoA; Water

Description
Cardiolipin (CL) is an important component of the inner mitochondrial membrane where it constitutes about 20% of the total lipid composition. It is essential for the optimal function of numerous enzymes that are involved in mitochondrial energy metabolism (Wikipedia). Cardiolipin biosynthesis occurs mainly in the mitochondria, but there also exists an alternative synthesis route for CDP-diacylglycerol that takes place in the endoplasmic reticulum. This second route may supplement this pathway. All membrane-localized enzymes are coloured dark green in the image. First, dihydroxyacetone phosphate (or glycerone phosphate) from glycolysis is used by the cytosolic enzyme glycerol-3-phosphate dehydrogenase [NAD(+)] to synthesize sn-glycerol 3-phosphate. Second, the mitochondrial outer membrane enzyme glycerol-3-phosphate acyltransferase esterifies an acyl-group to the sn-1 position of sn-glycerol 3-phosphate to form 1-acyl-sn-glycerol 3-phosphate (lysophosphatidic acid or LPA). Third, the enzyme 1-acyl-sn-glycerol-3-phosphate acyltransferase converts LPA into phosphatidic acid (PA or 1,2-diacyl-sn-glycerol 3-phosphate) by esterifying an acyl-group to the sn-2 position of the glycerol backbone. PA is then transferred to the inner mitochondrial membrane to continue cardiolipin synthesis. Fourth, magnesium-dependent phosphatidate cytidylyltransferase catalyzes the conversion of PA into CDP-diacylglycerol. Fifth, CDP-diacylglycerol--glycerol-3-phosphate 3-phosphatidyltransferase synthesizes phosphatidylglycerophosphate (PGP). Sixth, phosphatidylglycerophosphatase and protein-tyrosine phosphatase dephosphorylates PGP to form phosphatidylglycerol (PG). Last, cardiolipin synthase catalyzes the synthesis of cardiolipin by transferring a phosphatidyl group from a second CDP-diacylglycerol to PG. It requires a divalent metal cation cofactor.

References
PMID 16678169, PMID 21173190, PMID 22409430, PMID 18238778, PMID 24549054, PMID 7772607, PMID 14702039, PMID 17974005